One subsystem of Mada85 (Talon-Jost/SynCom), a genome-scale metabolic model of an organism or community that the file does not name: 65 reactions and 7 genes.

1. Succinyl-CoA:acetyl-CoA C-acyltransferase, EC 2.3.1.9, 2.3.1.16
   CoA + 3-Oxoadipyl-CoA → Acetyl-CoA + Succinyl-CoA  (cytosol)
   Genes: gnl_DSMZ_unitig_0_quiver_consensus_1499749_1501008 or gnl_DSMZ_unitig_0_quiver_consensus_2292460_2293506

2. acetyl-CoA:propanoyl-CoA 2-C-acetyltransferase, EC 2.3.1.9, 2.3.1.16
   Acetyl-CoA + Propionyl-CoA ⇌ CoA + 2-Methylacetoacetyl-CoA  (cytosol)
   Genes: gnl_DSMZ_unitig_0_quiver_consensus_1499749_1501008 or gnl_DSMZ_unitig_0_quiver_consensus_2292460_2293506

3. butanoyl-CoA:acetyl-CoA C-butanoyltransferase, EC 2.3.1.9, 2.3.1.16
   Acetyl-CoA + Butyryl-CoA ⇌ CoA + 3-Oxohexanoyl-CoA  (cytosol)
   Genes: gnl_DSMZ_unitig_0_quiver_consensus_1499749_1501008 or gnl_DSMZ_unitig_0_quiver_consensus_2292460_2293506

4. (S)-Hydroxyhexanoyl-CoA:NAD+ oxidoreductase, EC 1.1.1.35
   NAD + (S)-Hydroxyhexanoyl-CoA ⇌ H+ + NADH + 3-Oxohexanoyl-CoA  (cytosol)
   Genes: gnl_DSMZ_unitig_0_quiver_consensus_3280824_3278668 or gnl_DSMZ_unitig_0_quiver_consensus_41899_44052

5. Octanoyl-CoA:acetyl-CoA C-acyltransferase, EC 2.3.1.9, 2.3.1.16
   Acetyl-CoA + Octanoyl-CoA ⇌ CoA + 3-Oxodecanoyl-CoA  (cytosol)
   Genes: gnl_DSMZ_unitig_0_quiver_consensus_1499749_1501008 or gnl_DSMZ_unitig_0_quiver_consensus_2292460_2293506

6. (S)-Hydroxydecanoyl-CoA:NAD+ oxidoreductase, EC 1.1.1.35
   NAD + (S)-Hydroxydecanoyl-CoA ⇌ H+ + NADH + 3-Oxodecanoyl-CoA  (cytosol)
   Genes: gnl_DSMZ_unitig_0_quiver_consensus_3280824_3278668 or gnl_DSMZ_unitig_0_quiver_consensus_41899_44052

7. myristoyl-CoA:acetylCoA C-myristoyltransferase, EC 2.3.1.9, 2.3.1.16
   Acetyl-CoA + Myristoyl-CoA ⇌ CoA + 3-Oxopalmitoyl-CoA  (cytosol)
   Genes: gnl_DSMZ_unitig_0_quiver_consensus_1499749_1501008 or gnl_DSMZ_unitig_0_quiver_consensus_2292460_2293506

8. (S)-3-Hydroxyhexadecanoyl-CoA:NAD+ oxidoreductase, EC 1.1.1.35
   NAD + (S)-3-Hydroxyhexadecanoyl-CoA ⇌ H+ + NADH + 3-Oxopalmitoyl-CoA  (cytosol)
   Genes: gnl_DSMZ_unitig_0_quiver_consensus_3280824_3278668 or gnl_DSMZ_unitig_0_quiver_consensus_41899_44052

9. Decanoyl-CoA:acetyl-CoA C-acyltransferase, EC 2.3.1.9, 2.3.1.16
   Acetyl-CoA + Decanoyl-CoA ⇌ CoA + 3-Oxododecanoyl-CoA  (cytosol)
   Genes: gnl_DSMZ_unitig_0_quiver_consensus_1499749_1501008 or gnl_DSMZ_unitig_0_quiver_consensus_2292460_2293506

10. (S)-3-Hydroxydodecanoyl-CoA:NAD+ oxidoreductase, EC 1.1.1.35
   NAD + (S)-3-Hydroxydodecanoyl-CoA ⇌ H+ + NADH + 3-Oxododecanoyl-CoA  (cytosol)
   Genes: gnl_DSMZ_unitig_0_quiver_consensus_3280824_3278668 or gnl_DSMZ_unitig_0_quiver_consensus_41899_44052

11. Hexanoyl-CoA:acetyl-CoA C-acyltransferase, EC 2.3.1.9, 2.3.1.16
   Acetyl-CoA + Hexanoyl-CoA ⇌ CoA + 3-Oxooctanoyl-CoA  (cytosol)
   Genes: gnl_DSMZ_unitig_0_quiver_consensus_1499749_1501008 or gnl_DSMZ_unitig_0_quiver_consensus_2292460_2293506

12. (S)-Hydroxyoctanoyl-CoA:NAD+ oxidoreductase, EC 1.1.1.35
   NAD + (S)-Hydroxyoctanoyl-CoA ⇌ H+ + NADH + 3-Oxooctanoyl-CoA  (cytosol)
   Genes: gnl_DSMZ_unitig_0_quiver_consensus_3280824_3278668 or gnl_DSMZ_unitig_0_quiver_consensus_41899_44052

13. rxn03796, EC 2.3.1.9, 2.3.1.16
   CoA + Benzoyl acetyl-CoA ⇌ H+ + Acetyl-CoA + Benzoyl-CoA  (cytosol)
   Genes: gnl_DSMZ_unitig_0_quiver_consensus_1499749_1501008 or gnl_DSMZ_unitig_0_quiver_consensus_2292460_2293506

14. Acyl-CoA:acetyl-CoA C-acyltransferase, EC 2.3.1.9, 2.3.1.16
   Acetyl-CoA + Acyl-CoA ⇌ CoA + 3-Oxoacyl-CoA  (cytosol)
   Genes: gnl_DSMZ_unitig_0_quiver_consensus_1499749_1501008 or gnl_DSMZ_unitig_0_quiver_consensus_2292460_2293506

15. (3S)-3-Hydroxyacyl-CoA:NAD+ oxidoreductase, EC 1.1.1.35
   NAD + (S)-3-Hydroxyacyl-CoA ⇌ H+ + NADH + 3-Oxoacyl-CoA  (cytosol)
   Genes: gnl_DSMZ_unitig_0_quiver_consensus_3280824_3278668 or gnl_DSMZ_unitig_0_quiver_consensus_41899_44052

16. Lauroyl-CoA:acetyl-CoA C-acyltransferase, EC 2.3.1.9, 2.3.1.16
   Acetyl-CoA + Lauroyl-CoA ⇌ CoA + 3-Oxotetradecanoyl-CoA  (cytosol)
   Genes: gnl_DSMZ_unitig_0_quiver_consensus_1499749_1501008 or gnl_DSMZ_unitig_0_quiver_consensus_2292460_2293506

17. (S)-3-Hydroxytetradecanoyl-CoA:NAD+ oxidoreductase, EC 1.1.1.35
   H+ + NADH + 3-Oxotetradecanoyl-CoA → NAD + (S)-3-Hydroxytetradecanoyl-CoA  (cytosol)
   Genes: gnl_DSMZ_unitig_0_quiver_consensus_3280824_3278668 or gnl_DSMZ_unitig_0_quiver_consensus_41899_44052

18. (S)-3-Hydroxytetradecanoyl-CoA hydro-lyase, EC 4.2.1.17
   (S)-3-Hydroxytetradecanoyl-CoA ⇌ H2O + (2E)-Tetradecenoyl-CoA  (cytosol)
   Genes: gnl_DSMZ_unitig_0_quiver_consensus_3280824_3278668 or gnl_DSMZ_unitig_0_quiver_consensus_41899_44052

19. rxn07681, EC 2.3.1.9, 2.3.1.16
   Acetyl-CoA + OPC6-CoA ⇌ CoA + 3-Oxo-OPC8-CoA  (cytosol)
   Genes: gnl_DSMZ_unitig_0_quiver_consensus_1499749_1501008 or gnl_DSMZ_unitig_0_quiver_consensus_2292460_2293506

20. rxn07680, EC 1.1.1.35
   NAD + 3-Hydroxy-OPC8-CoA ⇌ H+ + NADH + 3-Oxo-OPC8-CoA  (cytosol)
   Genes: gnl_DSMZ_unitig_0_quiver_consensus_3280824_3278668 or gnl_DSMZ_unitig_0_quiver_consensus_41899_44052

21. rxn07685, EC 2.3.1.9, 2.3.1.16
   Acetyl-CoA + OPC4-CoA ⇌ CoA + 3-Oxo-OPC6-CoA  (cytosol)
   Genes: gnl_DSMZ_unitig_0_quiver_consensus_1499749_1501008 or gnl_DSMZ_unitig_0_quiver_consensus_2292460_2293506

22. rxn07684, EC 1.1.1.35
   NAD + 3-Hydroxy-OPC6-CoA ⇌ H+ + NADH + 3-Oxo-OPC6-CoA  (cytosol)
   Genes: gnl_DSMZ_unitig_0_quiver_consensus_3280824_3278668 or gnl_DSMZ_unitig_0_quiver_consensus_41899_44052

23. rxn07689, EC 2.3.1.9, 2.3.1.16
   Acetyl-CoA + (+)-7-Isojasmonic acid CoA ⇌ CoA + 3-Oxo-OPC4-CoA  (cytosol)
   Genes: gnl_DSMZ_unitig_0_quiver_consensus_1499749_1501008 or gnl_DSMZ_unitig_0_quiver_consensus_2292460_2293506

24. rxn07688, EC 1.1.1.35
   NAD + 3-Hydroxy-OPC4-CoA ⇌ H+ + NADH + 3-Oxo-OPC4-CoA  (cytosol)
   Genes: gnl_DSMZ_unitig_0_quiver_consensus_3280824_3278668 or gnl_DSMZ_unitig_0_quiver_consensus_41899_44052

25. rxn07727, EC 2.3.1.9, 2.3.1.16
   Acetyl-CoA + (4Z,7Z,10Z,13Z,16Z,19Z)-Docosahexaenoyl-CoA ⇌ CoA + (6Z,9Z,12Z,15Z,18Z,21Z)-3-Oxotetracosahexa-6,9,12,15,18,21-enoyl-CoA  (cytosol)
   Genes: gnl_DSMZ_unitig_0_quiver_consensus_1499749_1501008 or gnl_DSMZ_unitig_0_quiver_consensus_2292460_2293506

26. rxn07743, EC 2.3.1.9, 2.3.1.16
   Acetyl-CoA + (4Z,7Z,10Z,13Z,16Z)-Docosapentaenoyl-CoA ⇌ CoA + (6Z,9Z,12Z,15Z,18Z)-3-Oxotetracosapenta-6,9,12,15,18-enoyl-CoA  (cytosol)
   Genes: gnl_DSMZ_unitig_0_quiver_consensus_1499749_1501008 or gnl_DSMZ_unitig_0_quiver_consensus_2292460_2293506

27. 7-methyl-3-oxo-6-octenoyl-CoA:acetyl-CoA C-acyltransferase, EC 2.3.1.9, 2.3.1.16
   CoA + 7-Methyl-3-oxo-6-octenoyl-CoA ⇌ Acetyl-CoA + 5-Methylhex-4-enoyl-CoA  (cytosol)
   Genes: gnl_DSMZ_unitig_0_quiver_consensus_1499749_1501008 or gnl_DSMZ_unitig_0_quiver_consensus_2292460_2293506

28. 3-methylcrotonyl-CoA:acetyl-CoA C-acyltransferase, EC 2.3.1.9, 2.3.1.16
   CoA + 5-Methyl-3-oxo-4-hexenoyl-CoA ⇌ H+ + Acetyl-CoA + Dimethylacryloyl-CoA  (cytosol)
   Genes: gnl_DSMZ_unitig_0_quiver_consensus_1499749_1501008 or gnl_DSMZ_unitig_0_quiver_consensus_2292460_2293506

29. 3-Hydroxyisopentyl-CoA hydro-lyase, EC 4.2.1.17
   3-Hydroxyisovaleryl-CoA ⇌ H2O + H+ + Dimethylacryloyl-CoA  (cytosol)
   Genes: gnl_DSMZ_unitig_0_quiver_consensus_3280824_3278668 or gnl_DSMZ_unitig_0_quiver_consensus_41899_44052

30. (S)-3-Hydroxybutanoyl-CoA:NAD+ oxidoreductase, EC 1.1.1.35
   NAD + (S)-3-Hydroxybutyryl-CoA ⇌ H+ + NADH + Acetoacetyl-CoA  (cytosol)
   Genes: gnl_DSMZ_unitig_0_quiver_consensus_3280824_3278668 or gnl_DSMZ_unitig_0_quiver_consensus_41899_44052

31. 3-Hydroxypropionyl-CoA hydro-lyase, EC 4.2.1.17
   3-Hydroxypropanoyl-CoA ⇌ H2O + Acrylyl-CoA  (cytosol)
   Genes: gnl_DSMZ_unitig_0_quiver_consensus_3280824_3278668 or gnl_DSMZ_unitig_0_quiver_consensus_41899_44052 or gnl_DSMZ_unitig_0_quiver_consensus_708447_707575

32. (S)-3-Hydroxydodecanoyl-CoA hydro-lyase, EC 4.2.1.17
   (S)-3-Hydroxydodecanoyl-CoA ⇌ H2O + (2E)-Dodecenoyl-CoA  (cytosol)
   Genes: gnl_DSMZ_unitig_0_quiver_consensus_3280824_3278668 or gnl_DSMZ_unitig_0_quiver_consensus_41899_44052

33. (2S,3S)-3-Hydroxy-2-methylbutanoyl-CoA hydro-liase, EC 4.2.1.17
   2-methyl-3-hydroxy-butyryl-CoA ⇌ H2O + Tiglyl-CoA  (cytosol)
   Genes: gnl_DSMZ_unitig_0_quiver_consensus_3280824_3278668 or gnl_DSMZ_unitig_0_quiver_consensus_41899_44052

34. Enoyl-CoA-hydratase-1, EC 4.2.1.17
   H2O + H+ + Tiglyl-CoA ⇌ 3-Hydroxy-2-methyl-butyryl-CoA  (cytosol)
   Genes: gnl_DSMZ_unitig_0_quiver_consensus_3280824_3278668 or gnl_DSMZ_unitig_0_quiver_consensus_41899_44052

35. (S)-3-Hydroxyisobutyryl-CoA hydro-lyase, EC 4.2.1.17
   H2O + Methacrylyl-CoA ⇌ (S)-3-Hydroxyisobutyryl-CoA  (cytosol)
   Genes: gnl_DSMZ_unitig_0_quiver_consensus_3280824_3278668 or gnl_DSMZ_unitig_0_quiver_consensus_41899_44052

36. (S)-3-Hydroxyhexadecanoyl-CoA hydro-lyase, EC 4.2.1.17
   (S)-3-Hydroxyhexadecanoyl-CoA ⇌ H2O + (2E)-Hexadecenoyl-CoA  (cytosol)
   Genes: gnl_DSMZ_unitig_0_quiver_consensus_3280824_3278668 or gnl_DSMZ_unitig_0_quiver_consensus_41899_44052

37. (S)-Hydroxydecanoyl-CoA hydro-lyase, EC 4.2.1.17
   (S)-Hydroxydecanoyl-CoA ⇌ H2O + (2E)-Decenoyl-CoA  (cytosol)
   Genes: gnl_DSMZ_unitig_0_quiver_consensus_3280824_3278668 or gnl_DSMZ_unitig_0_quiver_consensus_41899_44052

38. (S)-Hydroxyoctanoyl-CoA hydro-lyase, EC 4.2.1.17
   (S)-Hydroxyoctanoyl-CoA ⇌ H2O + (2E)-Octenoyl-CoA  (cytosol)
   Genes: gnl_DSMZ_unitig_0_quiver_consensus_3280824_3278668 or gnl_DSMZ_unitig_0_quiver_consensus_41899_44052

39. (S)-Hydroxyhexanoyl-CoA hydro-lyase, EC 4.2.1.17
   (S)-Hydroxyhexanoyl-CoA ⇌ H2O + (2E)-Hexenoyl-CoA  (cytosol)
   Genes: gnl_DSMZ_unitig_0_quiver_consensus_3280824_3278668 or gnl_DSMZ_unitig_0_quiver_consensus_41899_44052

40. 3alpha,7alpha,24-trihydroxy-5beta-cholestanoyl-CoA:NAD+ oxidoreductase, EC 1.1.1.35
   NAD + 3alpha,7alpha,24-Trihydroxy-5beta-cholestanoyl-CoA ⇌ H+ + NADH + 3alpha,7alpha-Dihydroxy-5beta-24-oxocholestanoyl-CoA  (cytosol)
   Genes: gnl_DSMZ_unitig_0_quiver_consensus_3280824_3278668 or gnl_DSMZ_unitig_0_quiver_consensus_41899_44052

41. acetyl-CoA C-acyltransferase, putative / 3-ketoacyl-CoA thiolase, putative, EC 2.3.1.9, 2.3.1.16
   CoA + 3alpha,7alpha-Dihydroxy-5beta-24-oxocholestanoyl-CoA → Propionyl-CoA + Chenodeoxyglycocholoyl-CoA  (cytosol)
   Genes: gnl_DSMZ_unitig_0_quiver_consensus_1499749_1501008 or gnl_DSMZ_unitig_0_quiver_consensus_2292460_2293506

42. 3alpha,7alpha,12alpha,24-tetrahydroxy-5beta-cholestanoyl-CoA:NAD+ oxidoreductase, EC 1.1.1.35
   NAD + 3alpha,7alpha,12alpha,24-Tetrahydroxy-5beta-cholestanoyl-CoA ⇌ H+ + NADH + 3alpha,7alpha,12alpha-Trihydroxy-5beta-24-oxocholestanoyl-CoA  (cytosol)
   Genes: gnl_DSMZ_unitig_0_quiver_consensus_3280824_3278668 or gnl_DSMZ_unitig_0_quiver_consensus_41899_44052

43. 3alpha,7alpha,12alpha,24-tetrahydroxy-5beta-cholestanoyl-CoA:NAD+ oxidoreductase, EC 1.1.1.35
   NAD + (24R,25R)-3alpha,7alpha,12alpha,24-Tetrahydroxy-5beta-cholestan-26- oyl-CoA ⇌ H+ + NADH + 3alpha,7alpha,12alpha-Trihydroxy-5beta-24-oxocholestanoyl-CoA  (cytosol)
   Genes: gnl_DSMZ_unitig_0_quiver_consensus_3280824_3278668 or gnl_DSMZ_unitig_0_quiver_consensus_41899_44052

44. (3S)-3-Hydroxyacyl-CoA:NAD+ oxidoreductase, EC 1.1.1.35
   NAD + (Hydroxymethylphenyl)succinyl-CoA ⇌ H+ + NADH + Benzoylsuccinyl-CoA  (cytosol)
   Genes: gnl_DSMZ_unitig_0_quiver_consensus_3280824_3278668 or gnl_DSMZ_unitig_0_quiver_consensus_41899_44052

45. cis-2-Methyl-5-isopropylhexa-2,5-dienoyl-CoA hydro-lyase, EC 4.2.1.17
   H2O + cis-2-Methyl-5-isopropylhexa-2,5-dienoyl-CoA ⇌ 3-Hydroxy-2,6-dimethyl-5-methylene-heptanoyl-CoA  (cytosol)
   Genes: gnl_DSMZ_unitig_0_quiver_consensus_3280824_3278668 or gnl_DSMZ_unitig_0_quiver_consensus_41899_44052

46. trans-2-Methyl-5-isopropylhexa-2,5-dienoyl-CoA hydro-lyase, EC 4.2.1.17
   H2O + trans-2-Methyl-5-isopropylhexa-2,5-dienoyl-CoA ⇌ 3-Hydroxy-2,6-dimethyl-5-methylene-heptanoyl-CoA  (cytosol)
   Genes: gnl_DSMZ_unitig_0_quiver_consensus_3280824_3278668 or gnl_DSMZ_unitig_0_quiver_consensus_41899_44052

47. (S)-3-hydroxyacyl-CoA:NAD+ oxidoreductase, EC 1.1.1.35
   H+ + NADH + 3-Oxoadipyl-CoA → NAD + (3S)-3-Hydroxyadipyl-CoA  (cytosol)
   Genes: gnl_DSMZ_unitig_0_quiver_consensus_3280824_3278668 or gnl_DSMZ_unitig_0_quiver_consensus_41899_44052

48. (3S)-3-hydroxyacyl-CoA hydro-lyase, EC 4.2.1.17
   H2O + 5-Carboxy-2-pentenoyl-CoA ⇌ H+ + (3S)-3-Hydroxyadipyl-CoA  (cytosol)
   Genes: gnl_DSMZ_unitig_0_quiver_consensus_3280824_3278668 or gnl_DSMZ_unitig_0_quiver_consensus_41899_44052

49. (3S)-3-Hydroxyacyl-CoA hydro-lyase, EC 4.2.1.17
   (S)-3-Hydroxyacyl-CoA ⇌ H2O + trans-2-Enoyl-CoA  (cytosol)
   Genes: gnl_DSMZ_unitig_0_quiver_consensus_3280824_3278668 or gnl_DSMZ_unitig_0_quiver_consensus_41899_44052

50. (3R)-3-Hydroxyacyl-CoA hydro-lyase, EC 4.2.1.17
   (R)-3-Hydroxyacyl-CoA ⇌ H2O + cis-2,3-Dehydroacyl-CoA  (cytosol)
   Genes: gnl_DSMZ_unitig_0_quiver_consensus_3280824_3278668 or gnl_DSMZ_unitig_0_quiver_consensus_41899_44052

51. rxn07679, EC 4.2.1.17
   3-Hydroxy-OPC8-CoA ⇌ H2O + trans-2-Enoyl-OPC8-CoA  (cytosol)
   Genes: gnl_DSMZ_unitig_0_quiver_consensus_3280824_3278668 or gnl_DSMZ_unitig_0_quiver_consensus_41899_44052

52. rxn07683, EC 4.2.1.17
   3-Hydroxy-OPC6-CoA ⇌ H2O + trans-2-Enoyl-OPC6-CoA  (cytosol)
   Genes: gnl_DSMZ_unitig_0_quiver_consensus_3280824_3278668 or gnl_DSMZ_unitig_0_quiver_consensus_41899_44052

53. rxn07687, EC 4.2.1.17
   3-Hydroxy-OPC4-CoA ⇌ H2O + trans-2-Enoyl-OPC4-CoA  (cytosol)
   Genes: gnl_DSMZ_unitig_0_quiver_consensus_3280824_3278668 or gnl_DSMZ_unitig_0_quiver_consensus_41899_44052

54. 3-hydroxy-5-methylhex-4-enoyl-CoA hydro-lyase, EC 4.2.1.17
   H2O + (2E)-5-Methylhexa-2,4-dienoyl-CoA ⇌ 3-Hydroxy-5-methylhex-4-enoyl-CoA  (cytosol)
   Genes: gnl_DSMZ_unitig_0_quiver_consensus_3280824_3278668 or gnl_DSMZ_unitig_0_quiver_consensus_41899_44052

55. 3-hydroxy-5-methylhex-4-enoyl-CoA:NAD+ oxidoreductase, EC 1.1.1.35
   NAD + 3-Hydroxy-5-methylhex-4-enoyl-CoA ⇌ H+ + NADH + 5-Methyl-3-oxo-4-hexenoyl-CoA  (cytosol)
   Genes: gnl_DSMZ_unitig_0_quiver_consensus_3280824_3278668 or gnl_DSMZ_unitig_0_quiver_consensus_41899_44052

56. 3-hydroxyacyl-CoA dehydratase (3-hydroxyoctadecanoyl-CoA), EC 4.2.1.17
   (S)-3-Hydroxyoctadecanoyl-CoA ⇌ H2O + (2E)-Octadecenoyl-CoA  (cytosol)
   Genes: gnl_DSMZ_unitig_0_quiver_consensus_3280824_3278668 or gnl_DSMZ_unitig_0_quiver_consensus_41899_44052

57. 3-hydroxyacyl-CoA dehydrogenase (3-oxooctadecanoyl-CoA), EC 1.1.1.35
   NAD + (S)-3-Hydroxyoctadecanoyl-CoA → H+ + NADH + 3-Oxostearoyl-CoA  (cytosol)
   Genes: gnl_DSMZ_unitig_0_quiver_consensus_3280824_3278668 or gnl_DSMZ_unitig_0_quiver_consensus_41899_44052

58. 3-ketoacyl-CoA thiolase, EC 2.3.1.9, 2.3.1.16
   CoA + 3-Oxostearoyl-CoA → H+ + Acetyl-CoA + Palmitoyl-CoA  (cytosol)
   Genes: gnl_DSMZ_unitig_0_quiver_consensus_1499749_1501008 or gnl_DSMZ_unitig_0_quiver_consensus_2292460_2293506

59. acyl-CoA oxidase (hexadecanoyl-CoA), peroxisomal, EC 1.3.3.6
   O2 + Palmitoyl-CoA → H2O2 + (2E)-Hexadecenoyl-CoA  (cytosol)
   Genes: gnl_DSMZ_unitig_0_quiver_consensus_1495936_1494068 or gnl_DSMZ_unitig_0_quiver_consensus_2676364_2675207

60. acyl-CoA oxidase (octadecanoyl-CoA), peroxisomal, EC 1.3.3.6
   H+ + O2 + strcoa → H2O2 + (2E)-Octadecenoyl-CoA  (cytosol)
   Genes: gnl_DSMZ_unitig_0_quiver_consensus_1495936_1494068 or gnl_DSMZ_unitig_0_quiver_consensus_2676364_2675207

61. acyl-CoA oxidase, EC 1.3.3.6
   O2 + Myristoyl-CoA → H2O2 + (2E)-Tetradecenoyl-CoA  (cytosol)
   Genes: gnl_DSMZ_unitig_0_quiver_consensus_1495936_1494068 or gnl_DSMZ_unitig_0_quiver_consensus_2676364_2675207

62. acyl-CoA oxidase (dodecanoyl-CoA), peroxisomal, EC 1.3.3.6
   O2 + Lauroyl-CoA → H2O2 + (2E)-Dodecenoyl-CoA  (cytosol)
   Genes: gnl_DSMZ_unitig_0_quiver_consensus_1495936_1494068 or gnl_DSMZ_unitig_0_quiver_consensus_2676364_2675207

63. acyl-CoA oxidase (decanoyl-CoA), peroxisomal, EC 1.3.3.6
   O2 + Decanoyl-CoA → H2O2 + (2E)-Decenoyl-CoA  (cytosol)
   Genes: gnl_DSMZ_unitig_0_quiver_consensus_1495936_1494068 or gnl_DSMZ_unitig_0_quiver_consensus_2676364_2675207

64. Enoyl-CoA hydratase, EC 4.2.1.17
   H2O + H+ + Methacrylyl-CoA ⇌ 3-Hydroxyisobutyryl-CoA  (cytosol)
   Genes: gnl_DSMZ_unitig_0_quiver_consensus_3280824_3278668 or gnl_DSMZ_unitig_0_quiver_consensus_41899_44052

65. 3-Hydroxy-2-methylpropanoate:NAD+ oxidoreductase, EC 1.1.1.35
   NAD + (2R)-3-hydroxy-2-methylpropanoate ⇌ H+ + NADH + (2S)-2-methyl-3-oxopropanoate  (cytosol)
   Genes: gnl_DSMZ_unitig_0_quiver_consensus_3280824_3278668 or gnl_DSMZ_unitig_0_quiver_consensus_41899_44052

Subsystem: fatty acid beta-oxidation VI (peroxisome)